# Valine, leucine and isoleucine degradation - Pseudomonas sp. HLS-6
KEGG pathway pshl00280
Organism: Pseudomonas sp. HLS-6
Genes are placed on KEGG's reference pathway by orthology. The organism may not use every step.
Only part of this genome's gene assignments is listed here.
Class: Metabolism > Amino acid metabolism

Reactions
* Enzyme N6-(dihydrolipoyl)lysine => Enzyme N6-(lipoyl)lysine. Enzyme N6-(dihydrolipoyl)lysine + NAD+ <=> Enzyme N6-(lipoyl)lysine + NADH + H+ (R07618, EC 1.8.1.4). Catalysed by dihydrolipoyl dehydrogenase: lpdA (CS390_07175), lpdA (CS390_08285), lpdA (CS390_24430).
* L-Leucine <=> 4-Methyl-2-oxopentanoate. L-Leucine + H2O + NAD+ <=> 4-Methyl-2-oxopentanoate + Ammonia + NADH + H+ (R01088, EC 1.4.1.9). Catalysed by leucine dehydrogenase: CS390_20350.
* (S)-3-Hydroxyisobutyrate <=> (S)-Methylmalonate semialdehyde. (S)-3-Hydroxyisobutyrate + NAD+ <=> (S)-Methylmalonate semialdehyde + NADH + H+ (R05066, EC 1.1.1.31). Catalysed by 3-hydroxyisobutyrate dehydrogenase: mmsB (CS390_03320).
* L-Valine <=> 3-Methyl-2-oxobutanoic acid. L-Valine + H2O + NAD+ <=> 3-Methyl-2-oxobutanoic acid + Ammonia + NADH + H+ (R01434, EC 1.4.1.9). Catalysed by leucine dehydrogenase: CS390_20350.
